Pathway: Biosynthesis of amino acids - Candidatus Nanohalobium constans
KEGG pathway ncon01230
Organism: Candidatus Nanohalobium constans (Prokaryotes > Archaea > Nanohalarchaeota > Nanohalobium)
Derived from the reference map by orthology, which does not show that the pathway is active here.
Class: Pathway map

## Glycolysis, core module involving three-carbon compounds (module M00002, complete in this genome)
Step 1: Glycerone phosphate <=> D-Glyceraldehyde 3-phosphate. D-Glyceraldehyde 3-phosphate <=> Glycerone phosphate (R01015, EC 5.3.1.1). Catalysed by triosephosphate isomerase (TIM): tpiA (LC1Nh_0115).
Step 2: D-Glyceraldehyde 3-phosphate <=> 3-Phospho-D-glyceroyl phosphate. D-Glyceraldehyde 3-phosphate + Orthophosphate + NAD+ <=> 3-Phospho-D-glyceroyl phosphate + NADH + H+ (R01061, EC 1.2.1.59). Catalysed by glyceraldehyde-3-phosphate dehydrogenase (NAD(P)+) (phosphorylating): gap (LC1Nh_0135). Alternatively: D-Glyceraldehyde 3-phosphate + Orthophosphate + NADP+ <=> 3-Phospho-D-glyceroyl phosphate + NADPH + H+ (R01063, EC 1.2.1.59). Catalysed by glyceraldehyde-3-phosphate dehydrogenase (NAD(P)+) (phosphorylating): gap.
Step 3: 3-Phospho-D-glyceroyl phosphate <=> 3-Phospho-D-glycerate. ATP + 3-Phospho-D-glycerate <=> ADP + 3-Phospho-D-glyceroyl phosphate (R01512, EC 2.7.2.3). Catalysed by phosphoglycerate kinase: pgk (LC1Nh_0188).
Step 4: 3-Phospho-D-glycerate <=> 2-Phospho-D-glycerate. 2-Phospho-D-glycerate <=> 3-Phospho-D-glycerate (R01518, EC 5.4.2.12). Catalysed by 2,3-bisphosphoglycerate-independent phosphoglycerate mutase: gpmI (LC1Nh_0954).
Step 5: 2-Phospho-D-glycerate <=> Phosphoenolpyruvate. 2-Phospho-D-glycerate <=> Phosphoenolpyruvate + H2O (R00658, EC 4.2.1.11). Catalysed by enolase 1/2/3: eno (LC1Nh_0282).
Step 6: Phosphoenolpyruvate => Pyruvate. ATP + Pyruvate <=> ADP + Phosphoenolpyruvate (R00200, EC 2.7.1.40). Catalysed by pyruvate kinase: pyk (LC1Nh_0586).

## Phenylalanine biosynthesis, chorismate => phenylpyruvate => phenylalanine (module M00024, partly present)
Step 1: Chorismate <=> Prephenate (R01715, EC 5.4.99.5). Catalysed by chorismate mutase: pheA1 (LC1Nh_0074).
Step 2: Prephenate => Phenylpyruvate. Prephenate <=> Phenylpyruvate + H2O + CO2 (R01373, EC 4.2.1.51). Catalysed by prephenate dehydratase: pheA2 (LC1Nh_0075).
Step 3: Phenylpyruvate => L-Phenylalanine. L-Phenylalanine + 2-Oxoglutarate <=> Phenylpyruvate + L-Glutamate (R00694, EC 2.6.1.1). Catalysed by aspartate aminotransferase: aspB (LC1Nh_0076).

## Tyrosine biosynthesis, chorismate => HPP => tyrosine (module M00025, partly present)
Step 1: Chorismate => Prephenate. Reaction R01715 (pheA1), as in step 1 of module M00024.
Step 2: Prephenate => 3-(4-Hydroxyphenyl)pyruvate. Prephenate + NAD+ <=> 3-(4-Hydroxyphenyl)pyruvate + CO2 + NADH + H+ (R01728, EC 1.3.1.12). Catalysed by prephenate dehydrogenase: tyrA2 (LC1Nh_0077).
Step 3: 3-(4-Hydroxyphenyl)pyruvate => L-Tyrosine. L-Tyrosine + 2-Oxoglutarate <=> 3-(4-Hydroxyphenyl)pyruvate + L-Glutamate (R00734, EC 2.6.1.1). Catalysed by aspartate aminotransferase: aspB.

## Further reactions
* L-Aspartate 4-semialdehyde => (2S,4S)-4-Hydroxy-2,3,4,5-tetrahydrodipicolinate. L-Aspartate 4-semialdehyde + Pyruvate <=> (2S,4S)-4-Hydroxy-2,3,4,5-tetrahydrodipicolinate + H2O (R10147, EC 4.3.3.7). Catalysed by 4-hydroxy-tetrahydrodipicolinate synthase: dapA (LC1Nh_0540).
* N-Succinyl-LL-2,6-diaminoheptanedioate => LL-2,6-Diaminoheptanedioate. N-Succinyl-LL-2,6-diaminoheptanedioate + H2O <=> Succinate + LL-2,6-Diaminoheptanedioate (R02734, EC 3.5.1.18). Catalysed by succinyl-diaminopimelate desuccinylase: dapE (LC1Nh_0190), dapE2 (LC1Nh_0466).
* L-Threonine => 2-Oxobutanoate. L-Threonine <=> 2-Oxobutanoate + Ammonia (R00996, EC 4.3.1.19). Catalysed by threonine dehydratase: ilvA (LC1Nh_0072).
* L-Methionine => S-Adenosyl-L-methionine. Orthophosphate + Diphosphate + S-Adenosyl-L-methionine <=> ATP + L-Methionine + H2O (R00177, EC 2.5.1.6). Catalysed by S-adenosylmethionine synthetase: metK (LC1Nh_0375).
* D-Fructose 1,6-bisphosphate <=> D-Glyceraldehyde 3-phosphate. D-Fructose 1,6-bisphosphate <=> Glycerone phosphate + D-Glyceraldehyde 3-phosphate (R01068, EC 4.1.2.13). Catalysed by fructose-bisphosphate aldolase, class I: fbaB (LC1Nh_0149).
* L-Arogenate => L-Phenylalanine. L-Arogenate <=> L-Phenylalanine + H2O + CO2 (R00691, EC 4.2.1.51). Catalysed by prephenate dehydratase: pheA2.
* L-Aspartate <=> Oxaloacetate. L-Aspartate + 2-Oxoglutarate <=> Oxaloacetate + L-Glutamate (R00355, EC 2.6.1.1). Catalysed by aspartate aminotransferase: aspB.
* Glycine <=> L-Serine. 5,10-Methylenetetrahydrofolate + Glycine + H2O <=> Tetrahydrofolate + L-Serine (R00945, EC 2.1.2.1). Catalysed by glycine hydroxymethyltransferase: glyA (LC1Nh_0157).
* L-Serine => Pyruvate. L-Serine <=> Pyruvate + Ammonia (R00220, EC 4.3.1.19). Catalysed by threonine dehydratase: ilvA.
* D-Fructose 6-phosphate <=> D-Fructose 1,6-bisphosphate. ADP + D-Fructose 6-phosphate <=> AMP + D-Fructose 1,6-bisphosphate (R05805, EC 2.7.1.146). Catalysed by ADP-dependent phosphofructokinase/glucokinase: LC1Nh_0114.

## Modules complete in this genome
* Glycolysis, core module involving three-carbon compounds (M00002)
